protein S-nitrosylation and denitrosylation in Pseudomonas putida KT2440
Subsystem of Generated from BioCyc Pathway/Genome Database (SystemsBioinformatics/pub-data), a genome-scale metabolic model of Pseudomonas putida KT2440. It holds 5 reactions and 1 gene.

- S-nitrosoglutathione + NADH + H+ => S-(hydroxysulfenamide)glutathione + NAD+ in the CCO-CYTOSOL. RXN-17884 (EC 1.1.1.284), encoded by PP_1616. BIOCYC: RXN-17884
- S-(hydroxysulfenamide)glutathione + glutathione => hydroxylamine + glutathione disulfide in the CCO-CYTOSOL. RXN-17886, no gene assigned. BIOCYC: RXN-17886
- hydroxylamine + NADH + 2 H+ => NAD+ + ammonium + H2O in the CCO-CYTOSOL. Ammonia:(acceptor) oxidoreductase (EC 1.7.1.10), no gene assigned. BIOCYC: HYDROXYLAMINE-REDUCTASE-NADH-RXN
- a [protein] 3-nitrosothio-L-alanine + glutathione <=> a [protein]-L-cysteine + S-nitrosoglutathione in the CCO-CYTOSOL. RXN-17887, no gene assigned. BIOCYC: RXN-17887
- a [protein]-L-cysteine + nitric oxide + oxygen => a [protein] 3-nitrosothio-L-alanine + superoxide + H+ in the CCO-CYTOSOL. RXN-17880, no gene assigned. BIOCYC: RXN-17880